One subsystem of iNJ661m_SBML_xml (wbryant/incognito), a genome-scale metabolic model of Mycobacterium tuberculosis H37Rv: 103 reactions and 47 genes.

- D-Alanyl-D-alanine + H2O => 2 D-Alanine in the cytoplasm. D alanine D alanine dipeptidase (EC 3.4.13.22), encoded by dacB1 [Rv3330].
- 5-phosphoarabinose-pyrophosphate <=> 5-Phospho-alpha-D-ribose-1-diphosphate in the cytoplasm. arabinose ribose isomerase, no gene assigned.
- CDP-1-2-dihexadecanoylglycerol + H2O => CMP + 2 H + 1-2-dihexadecanoyl-sn-glycerol-3-phosphate in the cytoplasm. CDP Diacylglycerol pyrophostatase n C160 (EC 3.6.1.26), encoded by cdh [Rv2289].
- CDP-1-2-dihexadecanoylglycerol + myo-Inositol => CMP + H + phosphatidyl-1D-myo-inositol in the cytoplasm. CDP diacylglycerol inositon 3 phosphatidyltransferase, encoded by pgsA1 [Rv2612c].
- chorismate => 4-Hydroxybenzoate + Pyruvate in the cytoplasm. Chorismate pyruvate lyase (EC 4.1.3.40), encoded by Rv2949c.
- 4-Hydroxybenzoate + acyl-carrier-protein + ATP => 4-hydroxybenzoyl-ACP + AMP + Diphosphate in the cytoplasm. acyl acyl carrier protein synthetase, no gene assigned.
- 4-hydroxybenzoyl-ACP + 24 H + 8 Malonyl-acyl-carrier-protein + 16 Nicotinamide-adenine-dinucleotide-phosphate-reduced => 8 acyl-carrier-protein + 8 CO2 + 8 H2O + 16 Nicotinamide-adenine-dinucleotide-phosphate + phenol-palmitic-acid-ACP in the cytoplasm. fatty acyl ACP synthase phdca, no gene assigned.
- acyl-carrier-protein + arachidyl-coenzyme-A <=> eicosanoyl-ACP + Coenzyme-A in the cytoplasm. transacylase, no gene assigned.
- eicosanoyl-ACP + 14 H + 2 Malonyl-CoA + 2 S-Methylmalonyl-CoA + 10 Nicotinamide-adenine-dinucleotide-phosphate-reduced => 2 CO2 + 4 Coenzyme-A + 5 H2O + 10 Nicotinamide-adenine-dinucleotide-phosphate + phthiocerol-precursor-bound-ACP in the cytoplasm. phthiocerol precursor synthesis, encoded by ppsA [Rv2931] and ppsB [Rv2932] and ppsC [Rv2933] and ppsD [Rv2934] and ppsE [Rv2935].
- Arachidic-acid + ATP + Coenzyme-A <=> AMP + arachidyl-coenzyme-A + Diphosphate in the cytoplasm. fatty acid CoA ligase, encoded by fadD23 [Rv3826] or fadD24 [Rv1529].
- ATP + Coenzyme-A + phenol-palmitic-acid <=> AMP + phenol-palmitic-coenzyme-A + Diphosphate in the cytoplasm. fatty acid CoA ligase, no gene assigned.
- ATP + Coenzyme-A + phthiocerol-precursor <=> AMP + Diphosphate + phthiocerol-precursor-bound-coenzyme-A in the cytoplasm. fatty acid CoA ligase phthiocerol precursor, encoded by fadD26 [Rv2930].
- acyl-carrier-protein + phthiocerol-precursor-bound-coenzyme-A <=> Coenzyme-A + phthiocerol-precursor-bound-ACP in the cytoplasm. phthiocerol precursor ACP transacylase, no gene assigned.
- H2O + phthiocerol-precursor-bound-ACP => acyl-carrier-protein + H + phthiocerol-precursor in the cytoplasm. fatty acyl ACP hydrolase, encoded by tesA [Rv2928].
- H + phthiocerol-precursor => CO2 + phthiodolone in the cytoplasm. phthiodolone synthesis, no gene assigned.
- S-Adenosyl-L-methionine + Nicotinamide-adenine-dinucleotide-phosphate-reduced + phthiodolone => S-Adenosyl-L-homocysteine + Nicotinamide-adenine-dinucleotide-phosphate + phthiocerol-A in the cytoplasm. phthiocerol synthesis, no gene assigned.
- ATP + R-3-Hydroxybutanoate + 2 L-Lysine + 2 Nicotinamide-adenine-dinucleotide-phosphate + 3.5 O2 + Octanoyl-CoA-n-C80CoA + Salicylate + L-Serine => ADP + carboxymycobactin-T-R8-carbon-final-carbon-is-carboxyl-group + CO2 + Coenzyme-A + 5 H2O + 2 H + 2 Nicotinamide-adenine-dinucleotide-phosphate-reduced + Phosphate in the cytoplasm. carboxymycobactin synthesis, encoded by mbtG [Rv2378c] and mbtF [Rv2379c] and mbtE [Rv2380c] and mbtD [Rv2381c] and mbtC [Rv2382c] and mbtB [Rv2383c] and mbtA [Rv2384].
- H + Nicotinamide-adenine-dinucleotide-phosphate-reduced + O2 + octa-methyl-tetracontatricosanoic-acid-C340-8-methyl-branched-carbons => H2O + 10-hydroxy-octa-methyl-tetracontatricosanoic-acid-C340-8-methyl-branched-carbons-1-hydroxylated-carbon + Nicotinamide-adenine-dinucleotide-phosphate in the cytoplasm. Fatty acid hydroxylase, no gene assigned.
- 3 H + Hexadecanoate-n-C160 + S-Methylmalonyl-CoA + 2 Nicotinamide-adenine-dinucleotide-phosphate-reduced => CO2 + Coenzyme-A + H2O + methyl-octadecanoate + 2 Nicotinamide-adenine-dinucleotide-phosphate in the cytoplasm. fatty acid synthase  methyl octadecanoic acid, encoded by pks17 [Rv1663] and pks8 [Rv1662].
- 3 H + methyl-octadecanoate + S-Methylmalonyl-CoA + 2 Nicotinamide-adenine-dinucleotide-phosphate-reduced => CO2 + Coenzyme-A + di-methyl-arachic-acid + H2O + 2 Nicotinamide-adenine-dinucleotide-phosphate in the cytoplasm. fatty acid synthase  dimethyl arachic acid, encoded by pks17 [Rv1663] and pks8 [Rv1662].
- di-methyl-arachic-acid + 3 H + S-Methylmalonyl-CoA + 2 Nicotinamide-adenine-dinucleotide-phosphate-reduced => CO2 + Coenzyme-A + H2O + 2 Nicotinamide-adenine-dinucleotide-phosphate + tri-methyl-behenic-acid in the cytoplasm. fatty acid synthase  tri methyl behenic acid, encoded by pks17 [Rv1663] and pks8 [Rv1662].
- 3 H + S-Methylmalonyl-CoA + 2 Nicotinamide-adenine-dinucleotide-phosphate-reduced + tri-methyl-behenic-acid => CO2 + Coenzyme-A + H2O + 2 Nicotinamide-adenine-dinucleotide-phosphate + tri-methyl-lignoceric-acid in the cytoplasm. fatty acid synthase  tri methyl lignoceric acid, encoded by mas [Rv2940c].
- 3 H + S-Methylmalonyl-CoA + 2 Nicotinamide-adenine-dinucleotide-phosphate-reduced + tri-methyl-lignoceric-acid => CO2 + Coenzyme-A + H2O + 2 Nicotinamide-adenine-dinucleotide-phosphate + penta-methyl-hexacosanoate in the cytoplasm. fatty acid synthase  penta methyl hexacosanoic acid, encoded by mas [Rv2940c].
- 3 H + S-Methylmalonyl-CoA + 2 Nicotinamide-adenine-dinucleotide-phosphate-reduced + penta-methyl-hexacosanoate => CO2 + Coenzyme-A + H2O + hexa-methyl-octacosanoate + 2 Nicotinamide-adenine-dinucleotide-phosphate in the cytoplasm. fatty acid synthase  hexa methyl octacosanoic acid, encoded by mas [Rv2940c].
- 3 H + hexa-methyl-octacosanoate + S-Methylmalonyl-CoA + 2 Nicotinamide-adenine-dinucleotide-phosphate-reduced => CO2 + Coenzyme-A + H2O + hepta-methyl-triacontanoic-acid-C300-plus-7-methyl-branches + 2 Nicotinamide-adenine-dinucleotide-phosphate in the cytoplasm. fatty acid synthase  hepta methyl triacontanoic acid, encoded by mas [Rv2940c].
- 3 H + hepta-methyl-triacontanoic-acid-C300-plus-7-methyl-branches + S-Methylmalonyl-CoA + 2 Nicotinamide-adenine-dinucleotide-phosphate-reduced => CO2 + Coenzyme-A + H2O + 2 Nicotinamide-adenine-dinucleotide-phosphate + octa-methyl-dotriacontanoic-acid-C320-with-7-methyl-branches in the cytoplasm. fatty acid synthase  octa methyl dotriacontanoic acid, encoded by mas [Rv2940c].
- 4 H + Hexadecanoate-n-C160 + hepta-methyl-triacontanoic-acid-C300-plus-7-methyl-branches + 2 octa-methyl-tetracontatricosanoic-acid-C340-8-methyl-branched-carbons + Trehalose => 4 H2O + tetra-acyl-trehalose in the cytoplasm. tetra acyl trehalose synthesis, no gene assigned.
- 4 H + Hexadecanoate-n-C160 + hepta-methyl-triacontanoic-acid-C300-plus-7-methyl-branches + 2 octa-methyl-tetracontatricosanoic-acid-C340-8-methyl-branched-carbons + trehalose-2-sulfate => 4 H2O + sulfonated-tetra-acyl-trehalose in the cytoplasm. tetra acyl trehalose sulfate sulfolipid 1 synthesis, no gene assigned.
- 15 H + 4 Malonyl-CoA + S-Methylmalonyl-CoA + 10 Nicotinamide-adenine-dinucleotide-phosphate-reduced + octanoate-n-C80 => 5 CO2 + 5 Coenzyme-A + 5 H2O + 10-methylstearic-acid + 10 Nicotinamide-adenine-dinucleotide-phosphate in the cytoplasm. fatty acid synthase  tuberculostearic acid, encoded by pks17 [Rv1663] and pks8 [Rv1662].
- 3 H + S-Methylmalonyl-CoA + 2 Nicotinamide-adenine-dinucleotide-phosphate-reduced + octadecanoate-n-C180 => CO2 + Coenzyme-A + H2O + methyl-arachidic-acid + 2 Nicotinamide-adenine-dinucleotide-phosphate in the cytoplasm. fatty acid synthase  methyl arachidic acid, encoded by pks17 [Rv1663] and pks8 [Rv1662].
- 3 H + methyl-arachidic-acid + S-Methylmalonyl-CoA + 2 Nicotinamide-adenine-dinucleotide-phosphate-reduced => CO2 + Coenzyme-A + di-methyl-behenic-acid + H2O + 2 Nicotinamide-adenine-dinucleotide-phosphate in the cytoplasm. fatty acid synthase  di methyl behenic acid, encoded by mas [Rv2940c].
- di-methyl-behenic-acid + 3 H + S-Methylmalonyl-CoA + 2 Nicotinamide-adenine-dinucleotide-phosphate-reduced => CO2 + Coenzyme-A + H2O + 2 Nicotinamide-adenine-dinucleotide-phosphate + tri-methyl-lignoceric-acid in the cytoplasm. fatty acid synthase  tri methyl lignoceric acid, encoded by mas [Rv2940c].
- 3 H + S-Methylmalonyl-CoA + 2 Nicotinamide-adenine-dinucleotide-phosphate-reduced + tri-methyl-lignoceric-acid => CO2 + Coenzyme-A + H2O + 2 Nicotinamide-adenine-dinucleotide-phosphate + tetra-methyl-hexacosanoate in the cytoplasm. fatty acid synthase  tetra methyl hexacosanoic acid, encoded by mas [Rv2940c].
- 3 H + S-Methylmalonyl-CoA + 2 Nicotinamide-adenine-dinucleotide-phosphate-reduced + tetra-methyl-hexacosanoate => CO2 + Coenzyme-A + H2O + 2 Nicotinamide-adenine-dinucleotide-phosphate + penta-methyl-octacosanoate in the cytoplasm. fatty acid synthase  penta methyl octacosanoic acid, encoded by mas [Rv2940c].
- 3 H + S-Methylmalonyl-CoA + 2 Nicotinamide-adenine-dinucleotide-phosphate-reduced + penta-methyl-octacosanoate => CO2 + Coenzyme-A + H2O + hexa-methyl-triacontanoic-acid-C300-plus-6-methyl-branches + 2 Nicotinamide-adenine-dinucleotide-phosphate in the cytoplasm. fatty acid synthase  hexa methyl triacontanoic acid, encoded by mas [Rv2940c].
- 3 H + hexa-methyl-triacontanoic-acid-C300-plus-6-methyl-branches + S-Methylmalonyl-CoA + 2 Nicotinamide-adenine-dinucleotide-phosphate-reduced => CO2 + Coenzyme-A + H2O + hepta-methyl-dotriacontanoic-acid-7-methyl-branches + 2 Nicotinamide-adenine-dinucleotide-phosphate in the cytoplasm. fatty acid synthase  hepta methyl dotriacontanoic acid, encoded by mas [Rv2940c].
- 3 H + hepta-methyl-dotriacontanoic-acid-7-methyl-branches + S-Methylmalonyl-CoA + 2 Nicotinamide-adenine-dinucleotide-phosphate-reduced => CO2 + Coenzyme-A + H2O + 2 Nicotinamide-adenine-dinucleotide-phosphate + octa-methyl-tetracontatricosanoic-acid-C340-8-methyl-branched-carbons in the cytoplasm. fatty acid synthase  octa methyl tetracontatricosanoic acid, encoded by mas [Rv2940c].
- 5 H + octadecanoate-n-C180 + 4 tri-methyl-lignoceric-acid + Trehalose => 5 H2O + penta-acyl-trehalose in the cytoplasm. penta acyl trehalose synthesis, no gene assigned.
- 3 H + 2 octadecanoate-n-C180 + tri-methyl-lignoceric-acid + Trehalose => 3 H2O + tri-acyl-trehalose in the cytoplasm. tri acyl trehalose sulfonation, no gene assigned.
- Arachidic-acid + 3 H + S-Methylmalonyl-CoA + 2 Nicotinamide-adenine-dinucleotide-phosphate-reduced => CO2 + Coenzyme-A + H2O + methyl-behenic-acid + 2 Nicotinamide-adenine-dinucleotide-phosphate in the cytoplasm. fatty acid synthase  methyl behenic acid, encoded by mas [Rv2940c].
- 3 H + methyl-behenic-acid + S-Methylmalonyl-CoA + 2 Nicotinamide-adenine-dinucleotide-phosphate-reduced => CO2 + Coenzyme-A + dimethyl-lignoceric-acid + H2O + 2 Nicotinamide-adenine-dinucleotide-phosphate in the cytoplasm. fatty acid synthase  di methyl lignoceric acid, encoded by mas [Rv2940c].
- dimethyl-lignoceric-acid + 3 H + S-Methylmalonyl-CoA + 2 Nicotinamide-adenine-dinucleotide-phosphate-reduced => CO2 + Coenzyme-A + H2O + 2 Nicotinamide-adenine-dinucleotide-phosphate + tri-methyl-hexacosanoate in the cytoplasm. fatty acid synthase  tri methyl cerotic acid, encoded by mas [Rv2940c].
- 3 H + S-Methylmalonyl-CoA + 2 Nicotinamide-adenine-dinucleotide-phosphate-reduced + tri-methyl-hexacosanoate => CO2 + Coenzyme-A + H2O + 2 Nicotinamide-adenine-dinucleotide-phosphate + tetra-methyl-octacosanoate in the cytoplasm. fatty acid synthase  tetra methyl octacosanoic acid, encoded by mas [Rv2940c].
- 2 H + phthiocerol-A + 2 tetra-methyl-octacosanoate => 2 H2O + phthiocerol-dimycocerosate-A-Mtb in the cytoplasm. PDIM A synthesis Mycobacterium Tuberculosis, encoded by fadD28 [Rv2941].
- 2 H + phenolphtiocerol + 2 tetra-methyl-octacosanoate => 2 H2O + phenol-phthiocerol-dimycocerosate-Mtb in the cytoplasm. PPDIM synthesis Mycobacterium Tuberculosis, encoded by fadD28 [Rv2941].
- dTDP-L-rhamnose + phenol-phthiocerol-dimycocerosate-Mtb => dTDP + H + rhamnose-phenol-phthiocerol-dimycocerosate-Mtb in the cytoplasm. rhamnose phenol phthiocerol dimycocerosate synthesis, encoded by Rv2962c.
- dTDP-L-rhamnose + rhamnose-phenol-phthiocerol-dimycocerosate-Mtb => dTDP + H + rhamnose-rhamnose-phenol-phthiocerol-dimycocerosate-Mtb in the cytoplasm. rhamnose rhamnose phenol phthiocerol dimycocerosate synthesis, encoded by Rv2958c.
- GDP-L-fucose + rhamnose-rhamnose-phenol-phthiocerol-dimycocerosate-Mtb => fucose-rhamnose-rhamnose-phenol-phthiocerol-dimycocerosate-Mtb + GDP + H in the cytoplasm. fucose rhamnose rhamnose phenol phthiocerol dimycocerosate synthesis, encoded by Rv2957.
- 4 S-Adenosyl-L-methionine + fucose-rhamnose-rhamnose-phenol-phthiocerol-dimycocerosate-Mtb => 4 S-Adenosyl-L-homocysteine + 4 H + phenolic-glycolipid-Mtb in the cytoplasm. methoxy fucose rhamnose rhamnose phenol phthiocerol dimycocerosate synthesis, no gene assigned.
- S-Adenosyl-L-methionine + Nicotinamide-adenine-dinucleotide-phosphate-reduced + phenolic-phthiodiolone => S-Adenosyl-L-homocysteine + Nicotinamide-adenine-dinucleotide-phosphate + phenolphtiocerol in the cytoplasm. phenolphthiocerol synthesis, no gene assigned.
- 14 H + 2 Malonyl-CoA + 2 S-Methylmalonyl-CoA + 10 Nicotinamide-adenine-dinucleotide-phosphate-reduced + phenol-palmitic-acid-ACP => 2 CO2 + 4 Coenzyme-A + 5 H2O + 10 Nicotinamide-adenine-dinucleotide-phosphate + phenolic-phthiocerol-precursor-bound-ACP in the cytoplasm. phenolic phthiocerol precursor synthesis, encoded by ppsA [Rv2931] and ppsB [Rv2932] and ppsC [Rv2933] and ppsD [Rv2934] and ppsE [Rv2935].
- H2O + phenolic-phthiocerol-precursor-bound-ACP => acyl-carrier-protein + H + phenolic-phthiocerol-precursor in the cytoplasm. fatty acyl ACP hydrolase, encoded by tesA [Rv2928].
- H + phenolic-phthiocerol-precursor => CO2 + phenolic-phthiodiolone in the cytoplasm. phenolphthiodolone synthesis, no gene assigned.
- H + Nicotinamide-adenine-dinucleotide-phosphate-reduced + O2 + UDP-N-acetylmuramate => H2O + Nicotinamide-adenine-dinucleotide-phosphate + UDP-N-glycolylmuramate in the cytoplasm. UDP MurNAc Hydroxylase, encoded by Rv3818.
- 5-L-Glutamyl-L-alanine => 5-Oxoproline + L-Alanine in the cytoplasm. gamma glutamylcyclotransferase, no gene assigned.
- 3 GDP-D-mannose + hexa-arabinofuranoside => 3 GDP + 3 H + mannose-capped-hexa-arabinofuranoside in the cytoplasm. gdp mannosyl phosphate transferase, encoded by ppm1 [Rv2051c].
- 12 D-Arabinose + 8 mannose-capped-hexa-arabinofuranoside + 12 tetra-arabinofuranoside => arabinan-complex-Mtb + 32 H2O in the cytoplasm. arabinan complex formation M tb, no gene assigned.
- arabinofuranose-galactofuranosyl-30-rhamanosyl-N-acetylglucosamyl-undecaprenyl-diphosphate-M-tb + arabinan-complex-Mtb => arabinan-arabinofuranose-galactofuranosyl-30-rhamanosyl-N-acetylglucosamyl-undecaprenyl-diphosphate-M-tb + H2O in the cytoplasm. arabinofuranosyl extension M tb, encoded by embC [Rv3793] and embA [Rv3794] and embB [Rv3795].
- dTDP-L-rhamnose + Undecaprenyl-diphospho-N-acetyl-glucosamine => dTDP + H + rhamanosyl-N-acetylglucosamyl-undecaprenyl-diphosphate in the cytoplasm. rhamnosyltransferase LPS O16 antigen biosynthesis, encoded by wbbL1 [Rv3265c].
- H2O + rhamanosyl-N-acetylglucosamyl-undecaprenyl-diphosphate + 30 UDP-D-galacto-1-4-furanose => galactofuranosyl-30-rhamanosyl-N-acetylglucosamyl-undecaprenyl-diphosphate-M-tb + 30 H + 30 UDP in the cytoplasm. galactofuranose transferse M tb, encoded by glfT2 [Rv3808c].
- decaprenylphosphoryl-beta-D-arabinofuranose + galactofuranosyl-30-rhamanosyl-N-acetylglucosamyl-undecaprenyl-diphosphate-M-tb => arabinofuranose-galactofuranosyl-30-rhamanosyl-N-acetylglucosamyl-undecaprenyl-diphosphate-M-tb + E-E-E-E-E-E-E-Z-Z-decaprenyl-phosphate in the cytoplasm. arabinofuranosyl transferase M tb, encoded by aftA [Rv3792].
- 5-phosphoarabinose-pyrophosphate + E-E-E-E-E-E-E-Z-Z-decaprenyl-phosphate => decaprenylphosphoryl-beta-D-5-phosphoarabinofuranose + Diphosphate in the cytoplasm. phosphoribose transferase undecaprenyl phosphate, no gene assigned.
- decaprenylphosphoryl-beta-D-5-phosphoarabinofuranose + H2O => decaprenylphosphoryl-beta-D-arabinofuranose + Phosphate in the cytoplasm. decaprenylphosphoryl arabinose phosphate dephosphatase, no gene assigned.
- E-E-E-E-E-E-E-Z-Z-decaprenyl-phosphate + GDP-D-mannose => E-E-E-E-E-E-E-Z-Z-decaprenyl-mannose-phosphate + GDP in the cytoplasm. gdp mannosyl phosphate transferase, encoded by ppm1 [Rv2051c].
- acyl-phosphatidylinositol-mannoside-di-mannose-tuberculosis + E-E-E-E-E-E-E-Z-Z-decaprenyl-mannose-phosphate => acyl-phosphatidylinositol-mannoside-tri-mannose-tuberculosis + E-E-E-E-E-E-E-Z-Z-decaprenyl-phosphate + H in the cytoplasm. Glycolipid 16 alpha D mannosyltransferase, no gene assigned.
- acyl-phosphatidylinositol-mannoside-tri-mannose-tuberculosis + E-E-E-E-E-E-E-Z-Z-decaprenyl-mannose-phosphate => acyl-phosphatidylinositol-mannoside-tetra-mannose-tuberculosis + E-E-E-E-E-E-E-Z-Z-decaprenyl-phosphate + H in the cytoplasm. Glycolipid 16 alpha D mannosyltransferase, no gene assigned.
- H2O + Phosphatidylglycerophosphate-dihexadecanoyl-n-C160 => Phosphatidylglycerol-dihexadecanoyl-n-C160 + Phosphate in the cytoplasm. phosphatidylglycerol phosphate phosphatase n C160 (EC 3.1.3.27), no gene assigned.
- chorismate => Pyruvate + Salicylate in the cytoplasm. salicylate synthase, encoded by mbtI [Rv2386c].
- ATP + R-3-Hydroxybutanoate + H + 2 L-Lysine + 2 O2 + Octadecenoyl-CoA-n-C181CoA + Salicylate + L-Threonine => ADP + CO2 + Coenzyme-A + 5 H2O + mycobactin-S + Phosphate in the cytoplasm. mycobactin synthesis, encoded by mbtG [Rv2378c] and mbtF [Rv2379c] and mbtE [Rv2380c] and mbtD [Rv2381c] and mbtC [Rv2382c] and mbtB [Rv2383c] and mbtA [Rv2384].
- ATP + R-3-Hydroxybutanoate + H + 2 L-Lysine + 2 O2 + Octadecenoyl-CoA-n-C181CoA + Salicylate + L-Serine => ADP + CO2 + Coenzyme-A + 5 H2O + mycobactin-T + Phosphate in the cytoplasm. mycobactin synthesis, encoded by mbtG [Rv2378c] and mbtF [Rv2379c] and mbtE [Rv2380c] and mbtD [Rv2381c] and mbtC [Rv2382c] and mbtB [Rv2383c] and mbtA [Rv2384].
- D-Glucose-6-phosphate + UDPglucose => H + alpha-alpha-Trehalose-6-phosphate + UDP in the cytoplasm. alpha alpha trehalose phosphate synthase UDP forming (EC 2.4.1.15), encoded by otsA [Rv3490].
- H2O + alpha-alpha-Trehalose-6-phosphate => Phosphate + Trehalose in the cytoplasm. trehalose phosphatase (EC 3.1.3.12), encoded by otsB1 [Rv2006] and otsB2 [Rv3372].
- 2 H + methoxy-mycolate-2-cyclopropanated-rings + mycolate-2-cyclopropanated-rings + Trehalose => 2 H2O + trehalose-dimycolate-alpha-mycolate-methoxymycolate in the cytoplasm. trehalose dimycolate synthesis, no gene assigned.
- trehalose-dimycolate-alpha-mycolate-methoxymycolate + trehalose-dimycolate-alpha-mycolate-methoxymycolate + Trehalose => 2 H2O + tetramycolyl-hexaarabinoside-tdm1-tdm2-tre-Mtb in the cytoplasm. trehalose dimycolate synthesis, no gene assigned.
- trehalose-dimycolate-alpha-mycolate-methoxymycolate + trehalose-dimycolate-alpha-mycolate-ketomycolate + Trehalose => 2 H2O + tetramycolyl-hexaarabinoside-tdm1-tdm3-tre-Mtb in the cytoplasm. trehalose dimycolate synthesis, no gene assigned.
- trehalose-dimycolate-alpha-mycolate-methoxymycolate + trehalose-dimycolate-alpha-mycolate-methoxymycolate + Trehalose => 2 H2O + tetramycolyl-hexaarabinoside-tdm1-tdm4-tre-Mtb in the cytoplasm. trehalose dimycolate synthesis, no gene assigned.
- 2 H + methoxy-mycolate-1-cyclopropanated-ring + mycolate-2-cyclopropanated-rings + Trehalose => 2 H2O + trehalose-dimycolate-alpha-mycolate-methoxymycolate in the cytoplasm. trehalose dimycolate synthesis, no gene assigned.
- trehalose-dimycolate-alpha-mycolate-methoxymycolate + trehalose-dimycolate-alpha-mycolate-ketomycolate + Trehalose => 2 H2O + tetramycolyl-hexaarabinoside-tdm2-tdm3-tre-Mtb in the cytoplasm. trehalose dimycolate synthesis, no gene assigned.
- trehalose-dimycolate-alpha-mycolate-methoxymycolate + trehalose-dimycolate-alpha-mycolate-methoxymycolate + Trehalose => 2 H2O + tetramycolyl-hexaarabinoside-tdm2-tdm4-tre-Mtb in the cytoplasm. trehalose dimycolate synthesis, no gene assigned.
- 2 H + keto-mycolate-1-cyclopropanated-rings + mycolate-2-cyclopropanated-rings + Trehalose => 2 H2O + trehalose-dimycolate-alpha-mycolate-ketomycolate in the cytoplasm. trehalose dimycolate synthesis, no gene assigned.
- trehalose-dimycolate-alpha-mycolate-ketomycolate + trehalose-dimycolate-alpha-mycolate-methoxymycolate + Trehalose => 2 H2O + tetramycolyl-hexaarabinoside-tdm3-tdm4-tre-Mtb in the cytoplasm. trehalose dimycolate synthesis, no gene assigned.
- 2 H + keto-mycolate-2-cyclopropanated-rings + mycolate-2-cyclopropanated-rings + Trehalose => 2 H2O + trehalose-dimycolate-alpha-mycolate-methoxymycolate in the cytoplasm. trehalose dimycolate synthesis, no gene assigned.
- 3-Phosphoadenylyl-sulfate + Trehalose => H + Adenosine-3-5-bisphosphate + trehalose-2-sulfate in the cytoplasm. trehalose sulfotransferase (EC 2.8.2.37), encoded by Rv1373 or Rv0295c.
- cdp-diacylglycerol-C160-C190 + H2O => CMP + 2 H + 1-2-sn-glycerol-3-phosphate in the cytoplasm. CDP Diacylglycerol pyrophostatase C160 C190, encoded by cdh [Rv2289].
- CTP + H + 1-2-sn-glycerol-3-phosphate => cdp-diacylglycerol-C160-C190 + Diphosphate in the cytoplasm. CDP diacylglycerol synthetase C160 C190, encoded by cdsA [Rv2881c].
- cdp-diacylglycerol-C160-C190 + myo-Inositol => CMP + H + phosphatidyl-1D-myo-inositol-C160-C190 in the cytoplasm. CDP diacylglycerol inositon 3 phosphatidyltransferase, encoded by pgsA1 [Rv2612c].
- GDP-D-mannose + phosphatidyl-1D-myo-inositol-C160-C190 => phosphatidylinositol-mannoside-tuberculosis + GDP + H in the cytoplasm. Glycolipid 1 6 alpha D mannosyltransferase, encoded by pimA [Rv2610c].
- phosphatidylinositol-mannoside-tuberculosis + GDP-D-mannose => phosphatidylinositol-mannoside-di-mannose-tuberculosis + GDP + H in the cytoplasm. Glycolipid 16 alpha D mannosyltransferase, no gene assigned.
- phosphatidylinositol-mannoside-di-mannose-tuberculosis + GDP-D-mannose => phosphatidylinositol-mannoside-tri-mannose-tuberculosis + GDP + H in the cytoplasm. Glycolipid 16 alpha D mannosyltransferase, no gene assigned.
- phosphatidylinositol-mannoside-tri-mannose-tuberculosis + GDP-D-mannose => phosphatidylinositol-mannoside-tetra-mannose-tuberculosis + GDP + H in the cytoplasm. Glycolipid 16 alpha D mannosyltransferase, no gene assigned.
- phosphatidylinositol-mannoside-tetra-mannose-tuberculosis + GDP-D-mannose => phosphatidylinositol-mannoside-penta-mannose-tuberculosis + GDP + H in the cytoplasm. Glycolipid 16 alpha D mannosyltransferase, no gene assigned.
- phosphatidylinositol-mannoside-penta-mannose-tuberculosis + GDP-D-mannose => phosphatidylinositol-mannoside-hexa-mannose-tuberculosis + GDP + H in the cytoplasm. Glycolipid 16 alpha D mannosyltransferase, no gene assigned.
- phosphatidylinositol-mannoside-di-mannose-tuberculosis + Palmitoyl-CoA-n-C160CoA => acyl-phosphatidylinositol-mannoside-di-mannose-tuberculosis + Coenzyme-A in the cytoplasm. mannosyl acyl transferase, encoded by Rv2611c.
- acyl-phosphatidylinositol-mannoside-di-mannose-tuberculosis + Palmitoyl-CoA-n-C160CoA => di-acyl-phosphatidylinositol-mannoside-di-mannose-tuberculosis + Coenzyme-A in the cytoplasm. mannosyl acyl transferase, no gene assigned.
- phosphatidylinositol-mannoside-tuberculosis + Palmitoyl-CoA-n-C160CoA => acyl-phosphatidylinositol-mannoside-tuberculosis + Coenzyme-A in the cytoplasm. mannosyl acyl transferase, encoded by Rv2611c.
- acyl-phosphatidylinositol-mannoside-tuberculosis + GDP-D-mannose => acyl-phosphatidylinositol-mannoside-di-mannose-tuberculosis + GDP + H in the cytoplasm. Glycolipid 16 alpha D mannosyltransferase, encoded by mgtA [Rv0557].
- cdp-diacylglycerol-C160-C190 + Glycerol-3-phosphate => CMP + H + Phosphatidylglycerophosphate-hexadecanoyl-tuberculostearoyl-C160-C190 in the cytoplasm. Phosphatidylglycerol synthase C160 C190, encoded by pgsA3 [Rv2746c] or pgsA2 [Rv1822].
- H2O + Phosphatidylglycerophosphate-hexadecanoyl-tuberculostearoyl-C160-C190 => Phosphatidylglycerol-hexadecanoyl-methylstearoyl + Phosphate in the cytoplasm. phosphatidylglycerol phosphate phosphatase C160 C190, no gene assigned.
- 2 Phosphatidylglycerol-hexadecanoyl-methylstearoyl <=> cardiolipin-dihexadecanoyl-dimethylstearoyl + Glycerol in the cytoplasm. cardiolipin synthase C160 C190 tuberculosis, no gene assigned.
- cdp-diacylglycerol-C190-C190 + H2O => CMP + 2 H + 1-2-sn-glycerol-3-phosphate in the cytoplasm. CDP Diacylglycerol pyrophostatase C190, encoded by cdh [Rv2289].
- CTP + H + 1-2-sn-glycerol-3-phosphate => cdp-diacylglycerol-C190-C190 + Diphosphate in the cytoplasm. CDP diacylglycerol synthetase C190 C190, encoded by cdsA [Rv2881c].
- cdp-diacylglycerol-C190-C190 + Glycerol-3-phosphate => CMP + H + Phosphatidylglycerophosphate-dituberculostearoyl-C190 in the cytoplasm. Phosphatidylglycerol synthase C190, encoded by pgsA3 [Rv2746c] or pgsA2 [Rv1822].
- H2O + Phosphatidylglycerophosphate-dituberculostearoyl-C190 => Phosphatidylglycerol-dimethylstearoyl-C190 + Phosphate in the cytoplasm. phosphatidylglycerol phosphate phosphatase C190, no gene assigned.

Genes: embC, embA, embB, aftA, dacB1, cdh, pgsA1, Rv2949c, cdsA, fadD23, fadD24, fadD26, pks17, pks8, mas, Rv2957, pimA, mgtA, glfT2, ppm1, Rv2611c, mbtG, mbtF, mbtE, mbtD, mbtC, mbtB, mbtA, wbbL1, fadD28, pgsA3, pgsA2, tesA, ppsA, ppsB, ppsC, ppsD, ppsE, Rv2962c, Rv2958c, mbtI, otsB1, otsB2, otsA, Rv1373, Rv0295c, Rv3818

Subsystem: Membrane Metabolism